AGORA2 Bifidobacterium bifidum LMG 13195: Vitamin B2 metabolism
Organism: Bifidobacterium bifidum LMG 13195
5 reactions and 6 genes.

- 4 Fe2+ + 4 H+ + O2 -> 4 Fe3+ + 2 H2O in the cytosol. Ferroxidase (EC 1.16.3.1), encoded by LMG13195_RS02590. MetaNetX MNXR2250.
- ATP + GTP -> AMP + Guanosine 3-diphosphate 5-triphosphate + H+ in the cytosol. GTP diphosphokinase (EC 2.7.6.5), encoded by LMG13195_RS09130 or (WP_003815463.1 or LMG13195_RS09285). MetaNetX MNXR69192.
- H2O + NMN -> phosphate + N-Ribosylnicotinamide in the cytosol. 5-Nucleotidase (dTMP) (EC 3.1.3.35, 3.1.3.5, 3.1.3.89), encoded by LMG13195_RS00770. MetaNetX MNXR15016.
- ATP + Riboflavin -> ADP + FMN + H+ in the cytosol. Riboflavin Kinase (EC 2.7.1.26), encoded by 1207542.3.321_17_19.peg. KEGG R00549; MetaNetX MNXR103429.
- ATP + FMN + H+ -> FAD + Diphosphate in the cytosol. FMN Adenylyltransferase (EC 2.7.7.2), encoded by 1207542.3.321_17_19.peg. Rhea 17240; KEGG R00161; MetaNetX MNXR95501.